A KEGG organism pathway
Organism: Klebsiella pneumoniae subsp. pneumoniae KPNIH24 (Prokaryotes > Bacteria > Enterobacteria > Klebsiella)
Projected from a reference pathway through KEGG orthologs, so not all of it need apply to this organism.

## Reaction sequence 1
Step 1: L-Aspartate => Iminoaspartate. L-Aspartate + Oxygen <=> Iminoaspartate + Hydrogen peroxide (R00481, EC 1.4.3.16). Catalysed by L-aspartate oxidase: KPNIH24_08825. Alternatively: L-Aspartate + NAD+ <=> Iminoaspartate + NADH + H+ (R07410, EC 1.4.1.21). Catalysed by aspartate dehydrogenase: KPNIH24_06740. Alternatively: L-Aspartate + NADP+ <=> Iminoaspartate + NADPH + H+ (R07407, EC 1.4.1.21). Catalysed by aspartate dehydrogenase: KPNIH24_06740.
Step 2: Iminoaspartate => Quinolinate. Quinolinate + 2 H2O + Orthophosphate <=> Iminoaspartate + Glycerone phosphate (R04292, EC 2.5.1.72). Catalysed by quinolinate synthase: KPNIH24_20830.
Step 3: Quinolinate => Nicotinate D-ribonucleotide. Nicotinate D-ribonucleotide + Diphosphate + CO2 <=> Quinolinate + 5-Phospho-alpha-D-ribose 1-diphosphate (R03348, EC 2.4.2.19). Catalysed by nicotinate-nucleotide pyrophosphorylase (carboxylating): KPNIH24_04195.
Step 4: Nicotinate D-ribonucleotide <=> Deamino-NAD+. ATP + Nicotinate D-ribonucleotide <=> Diphosphate + Deamino-NAD+ (R03005, EC 2.7.7.1, 2.7.7.18). Catalysed by nicotinate-nucleotide adenylyltransferase: KPNIH24_21260; HTH-type transcriptional regulator, transcriptional repressor of NAD biosynthesis genes: KPNIH24_03575.
Step 5: Deamino-NAD+ => NAD+. ATP + Deamino-NAD+ + Ammonia <=> AMP + Diphosphate + NAD+ (R00189, EC 6.3.1.5). Catalysed by NAD+ synthase: nadE (KPNIH24_17990).

## Further reactions
- Succinate semialdehyde => Succinate. Succinate semialdehyde + NAD+ + H2O <=> Succinate + NADH + H+ (R00713, EC 1.2.1.16, 1.2.1.24). Catalysed by succinate-semialdehyde dehydrogenase / glutarate-semialdehyde dehydrogenase: gabD (KPNIH24_23875), gabD (KPNIH24_19075), KPNIH24_03185; succinate-semialdehyde dehydrogenase: KPNIH24_15460.
- Succinate semialdehyde => Succinate. Succinate semialdehyde + NADP+ + H2O <=> Succinate + NADPH + H+ (R00714, EC 1.2.1.16, 1.2.1.79). Catalysed by succinate-semialdehyde dehydrogenase / glutarate-semialdehyde dehydrogenase: gabD, KPNIH24_03185; succinate-semialdehyde dehydrogenase: KPNIH24_15460.
- Nicotinate D-ribonucleotide <=> Nicotinate. Nicotinate D-ribonucleotide + Diphosphate + ADP + Orthophosphate <=> Nicotinate + 5-Phospho-alpha-D-ribose 1-diphosphate + ATP + H2O + H+ (R01724, EC 6.3.4.21). Catalysed by nicotinate phosphoribosyltransferase: KPNIH24_19550.
- Nicotinate D-ribonucleotide => Nicotinate D-ribonucleoside. Nicotinate D-ribonucleotide + H2O <=> Nicotinate D-ribonucleoside + Orthophosphate (R03346, EC 3.1.3.5). Catalysed by 5'-nucleotidase: KPNIH24_21135; 5'/3'-nucleotidase: surE (KPNIH24_07885); 5'-nucleotidase / UDP-sugar diphosphatase: ushA (KPNIH24_22775).
- Nicotinate D-ribonucleoside <=> Nicotinate. Nicotinate D-ribonucleoside + Orthophosphate <=> Nicotinate + alpha-D-Ribose 1-phosphate + H+ (R02295, EC 2.4.2.1). Catalysed by purine-nucleoside phosphorylase: deoD (KPNIH24_03550).
- Deamino-NAD+ => Nicotinate D-ribonucleotide. Deamino-NAD+ + H2O <=> AMP + Nicotinate D-ribonucleotide (R03004, EC 3.6.1.22, 3.6.1.9). Catalysed by NAD+ diphosphatase: nudC (KPNIH24_01175); nucleoside triphosphate diphosphatase: mazG (KPNIH24_07790).
- Nicotinamide => Nicotinate. Nicotinamide + H2O <=> Nicotinate + Ammonia (R01268, EC 3.5.1.19). Catalysed by nicotinamidase/pyrazinamidase: KPNIH24_18130.
- NAD+ => Nicotinamide D-ribonucleotide. NAD+ + H2O <=> AMP + Nicotinamide D-ribonucleotide (R00103, EC 3.6.1.22, 3.6.1.9). Catalysed by NAD+ diphosphatase: nudC; nucleoside triphosphate diphosphatase: mazG.
- Nicotinamide D-ribonucleotide <=> NAD+. ATP + Nicotinamide D-ribonucleotide <=> Diphosphate + NAD+ (R00137, EC 2.7.7.1, 2.7.7.18). Catalysed by nicotinate-nucleotide adenylyltransferase: KPNIH24_21260; HTH-type transcriptional regulator, transcriptional repressor of NAD biosynthesis genes: KPNIH24_03575.
- NAD+ => NADP+. ATP + NAD+ <=> ADP + NADP+ (R00104, EC 2.7.1.23). Catalysed by NAD+ kinase: ppnK (KPNIH24_08635).
- NAD+ <=> NADP+. NADPH + NAD+ <=> NADP+ + NADH (R00112, EC 1.6.1.1). Catalysed by NAD(P) transhydrogenase: KPNIH24_00530.
- NAD+ => Nicotinamide. NAD+ + Histone N6-acetyl-L-lysine + H2O <=> Nicotinamide + Histone-L-lysine + O-Acetyl-ADP-ribose + H+ (R10633, EC 2.3.1.286). Catalysed by NAD-dependent protein deacetylase/lipoamidase: KPNIH24_18555.
- NAD+ => Nicotinamide. NAD+ + Protein N6-acetyl-L-lysine + H2O <=> Nicotinamide + Protein lysine + O-Acetyl-ADP-ribose + H+ (R10634, EC 2.3.1.286). Catalysed by NAD-dependent protein deacetylase/lipoamidase: KPNIH24_18555.
- NAD+ <=> NADP+. NADPH + NAD+ + H+ <=> NADP+ + NADH + H+ (R13176, EC 7.1.1.1). Catalysed by proton-translocating NAD(P)+ transhydrogenase subunit alpha: pntA (KPNIH24_16075); proton-translocating NAD(P)+ transhydrogenase subunit beta: pntB (KPNIH24_16070).
- Nicotinamide D-ribonucleotide => Nicotinate D-ribonucleotide. Nicotinamide D-ribonucleotide + H2O <=> Nicotinate D-ribonucleotide + Ammonia (R02322, EC 3.5.1.42). Catalysed by nicotinamide-nucleotide amidase: KPNIH24_08255.
- Nicotinamide D-ribonucleotide => Nicotinamide-beta-riboside. Nicotinamide D-ribonucleotide + H2O <=> Nicotinamide-beta-riboside + Orthophosphate (R02323, EC 3.1.3.5). Catalysed by 5'-nucleotidase: KPNIH24_21135; 5'/3'-nucleotidase: surE; 5'-nucleotidase / UDP-sugar diphosphatase: ushA.
- Nicotinamide-beta-riboside <=> Nicotinamide. Nicotinamide-beta-riboside + Orthophosphate <=> Nicotinamide + alpha-D-Ribose 1-phosphate (R02294, EC 2.4.2.1). Catalysed by purine-nucleoside phosphorylase: deoD.
- Nicotinamide-beta-riboside => Nicotinamide D-ribonucleotide. ATP + Nicotinamide-beta-riboside <=> ADP + Nicotinamide D-ribonucleotide (R02324, EC 2.7.1.22). Catalysed by HTH-type transcriptional regulator, transcriptional repressor of NAD biosynthesis genes: KPNIH24_03575.

## Compounds on the reference map, across all species
NAD+; NADP+; Pyruvate; Succinate; L-Aspartate; Glycerone phosphate; Fumarate; Nicotinamide; Propanoate; Succinate semialdehyde; Nicotinate; 4-Aminobutanoate; Nicotinamide D-ribonucleotide; Nicotine; Deamino-NAD+; 2,3-Dimethylmaleate; 6-Hydroxynicotinate; (S)-6-Hydroxynicotine; 2,5-Dihydroxypyridine; Nicotinate D-ribonucleotide; 6-Hydroxypseudooxynicotine; Maleic acid; Maleamate; Methylitaconate; 1-Methylnicotinamide; 2-Methyleneglutarate; (R)-6-Hydroxynicotine; 2,6-Dihydroxypyridine; Nicotinamide-beta-riboside; 2,3,6-Trihydroxypyridine; (2R,3S)-2,3-Dimethylmalate; Quinolinate; 6-Oxo-1,4,5,6-tetrahydronicotinate; Nicotinurate; Iminoaspartate; Nicotinate D-ribonucleoside; N1-Methyl-2-pyridone-5-carboxamide; N1-Methyl-4-pyridone-5-carboxamide; 1-Methylpyrrolinium; 2,6-Dihydroxynicotinate; 2,6-Dihydroxypseudooxynicotine; 4-Methylaminobutyrate; 2,6-Dihydroxy-N-methylmyosmine; Blue pigment; 2-Formylglutarate; (R)-Nicotine; (S)-2-(Hydroxymethyl)glutarate; N-Formylmaleamic acid; 4-Oxo-1-(3-pyridyl)-1-butanone; 3-Succinoylpyridine; 6-Hydroxy-3-succinoylpyridine; Pseudooxynicotine; 3,3'-Bipyridine-2,2',5,5',6,6'-hexol; 5-(N-Methyl-4,5-dihydro-1H-pyrrol-2-yl)pyridin-2-ol; N-Methylmyosmine

This pathway is Nicotinate and nicotinamide metabolism - Klebsiella pneumoniae subsp. pneumoniae KPNIH24.
KEGG pathway kph00760
Class: Metabolism > Metabolism of cofactors and vitamins

## Modules complete in this genome
- NAD biosynthesis, aspartate => quinolinate => NAD (M00115)

## Related pathways
- Citrate cycle (TCA cycle); Alanine, aspartate and glutamate metabolism; Tryptophan metabolism; Pyruvate metabolism; C5-Branched dibasic acid metabolism
